Pyruvate metabolism in Streptococcus thermophilus
Subsystem of 1308.0 (lanl/friendlyNets), a genome-scale metabolic model of Streptococcus thermophilus. It holds 4 reactions and 4 genes.
The model file names no subsystems; reactions are grouped by the subsystem or pathway that their identifiers have in BiGG, VMH, KEGG or MetaCyc, so a group may be only a fragment of its pathway.

1. phosphate:oxaloacetate carboxy-lyase (adding phosphate;phosphoenolpyruvate-forming) (rxn00251_c0), EC 4.1.1.31
   Oxaloacetate + Phosphate + H+ <=> H2O + CO2 + Phosphoenolpyruvate  (cytosol)
   Genes: QYK21972.1

2. Acetyl phosphate phosphohydrolase (rxn00227_c0), EC 3.6.1.7
   H2O + Acetylphosphate => Phosphate + Acetate + H+  (cytosol)
   Genes: QYK21590.1

3. Acetyl-CoA:formate C-acetyltransferase (rxn00157_c0), EC 2.3.1.54
   Acetyl-CoA + Formate => CoA + Pyruvate  (cytosol)
   Genes: QYK21138.1

4. (R)-S-Lactoylglutathione methylglyoxal-lyase (isomerizing) (rxn01834_c0), EC 4.4.1.5
   (R)-S-Lactoylglutathione <=> 2-Oxopropanal + GSH  (cytosol)
   Genes: QYK21032.1